Organism: Saccharomyces cerevisiae
Category: Metabolite Pathway / Metabolic

Description
Phosphatidyl ethanolamine reacts with S-adenosylmethionine through a phosphatdylethanolamine N-methyltransferase resulting in the release of hydrogen ion and S-adenosylhomocysteine an a PE-NMe. The PE-NMe reacts with S'-adenosylmethionine through a phosphotidyl-N-methylethanolamine N-methyltransferase resulting in the release of hydrogen ion, s-adenosylhomocysteine and PE-NMe2. The PE-NMe2 reacts with s-adenosylmethionine through a phosphotidyl-N-methylethanolamine N-methyltransferase resuilting in the release of hydrogen ion, s-adenosylhomocysteine and PC

Steps
1. PE(10:0/26:1(9Z)) + S-Adenosylmethionine => S-Adenosylhomocysteine + Hydrogen Ion + PE-NMe(10:0/26:1(9Z)); catalyst: Phosphatidylethanolamine N-methyltransferase (CHO2); EC 2.1.1.17
2. PE-NMe(10:0/26:1(9Z)) + S-Adenosylmethionine => S-Adenosylhomocysteine + PE-NMe2(10:0/26:1(9Z)) + Hydrogen Ion; catalyst: Phosphatidyl-N-methylethanolamine N-methyltransferase (OPI3); EC 2.1.1.17,2.1.1.71
3. PE-NMe2(10:0/26:1(9Z)) + S-Adenosylmethionine => S-Adenosylhomocysteine + PC(10:0/26:1(9Z)) + Hydrogen Ion; catalyst: Phosphatidyl-N-methylethanolamine N-methyltransferase (OPI3)

Proteins
Phosphatidyl-N-methylethanolamine N-methyltransferase (OPI3, P05375); Phosphatidylethanolamine N-methyltransferase (CHO2, P05374)

Metabolites
Hydrogen Ion; PC(10:0/26:1(9Z)); PE(10:0/26:1(9Z)); PE-NMe(10:0/26:1(9Z)); PE-NMe2(10:0/26:1(9Z)); S-Adenosylhomocysteine; S-Adenosylmethionine

References
PMID 20656373, PMID 11115895, PMID 16246068, PMID 8585325, PMID 2445736, PMID 9169869, PMID 8840504, PMID 8641269

Pathway: Phosphatidylcholine Biosynthesis PC(10:0/26:1(9Z)) (SMP0002677, PW002947)